Aminobenzoate degradation in Corynebacterium glutamicum (strain R)
Subsystem of Path2Models BMID000000141340, a genome-scale metabolic model of Corynebacterium glutamicum (strain R). It holds 8 reactions and 9 genes.
The model assigns no subsystems; reactions are grouped by the KEGG pathway of their KEGG reaction, so a group may be only a fragment of its pathway. Arrows are two-way because the pipeline did not curate directions.

- H2O + 4-nitrophenyl phosphate <=> H(+) + 4-nitrophenolate + phosphate in the intracellular. 4-Nitrophenyl phosphate phosphohydrolase (EC 3.1.3.1, 3.1.3.2, 3.1.3.41), encoded by cgR_2137 or cgR_2360.
- H2O + Benzoyl phosphate <=> 2 H(+) + benzoate + phosphate in the intracellular. Benzoyl phosphate phosphohydrolase (EC 3.6.1.7), encoded by cgR_5035.
- H2O + crotonoyl-CoA(4-) <=> (S)-3-hydroxybutanoyl-CoA(4-) in the intracellular. (S)-3-Hydroxybutanoyl-CoA hydro-lyase (EC 4.2.1.-, 4.2.1.116, 4.2.1.17, 4.2.1.55), encoded by MetaCyc_GJBE_689_MONOMER.
- H2O + NADP(+) + benzene-1,2,4-triol <=> H(+) + hydroquinone + dioxygen + NADPH in the intracellular. R06851 (EC 1.14.13.-), encoded by cgR_0837.
- H2O + 3,4-dihydroxybenzoate + formaldehyde + NAD(+) <=> H(+) + NADH(2-) + dioxygen + vanillate in the intracellular. vanillate:oxygen oxidoreductase (demethylating) (EC 1.14.13.82), encoded by cgR_2265 or cgR_2266.
- H(+) + phenol + dioxygen + NADPH <=> catechol + H2O + NADP(+) in the intracellular. phenol,NADPH:oxogen oxidoreductase (2-hydroxylating) (EC 1.14.13.7), encoded by cgR_2584 or MetaCyc_GJBE_2709_MONOMER.
- H(+) + cob(I)alamin + vanillate <=> 3,4-dihydroxybenzoate + Methylcobalamin in the intracellular. R07668 (EC 2.1.1.-), encoded by cgR_2265 or cgR_2266.
- 3,4-dihydroxybenzoate + 5-methyltetrahydrofolate(2-) <=> (6S)-5,6,7,8-tetrahydrofolate + vanillate in the intracellular. RXN-2.c (EC 2.1.1.-), encoded by cgR_2265 or cgR_2266.